160490.10 (emmamglass/Bacterial_Pathogens_GENRE_Database): Methane metabolism
Organism: Streptococcus pyogenes M1 GAS
7 reactions and 6 genes.
The model file names no subsystems; reactions are grouped by the subsystem or pathway that their identifiers have in BiGG, VMH, KEGG or MetaCyc, so a group may be only a fragment of its pathway.
The model names genes by KEGG entries, such as spy:SPy_1145. These are probably homologs, not this organism's own genes.

- H4MPT + L-Serine <-> 5,10-Methylenetetrahydromethanopterin + H2O + Glycine in the cytosol. 5,10-methylenetetrahydromethanopterin:glycine hydroxymethyltransferase (EC 2.1.2.-, 2.1.2.1), encoded by spy:SPy_1145.
- S-Formylglutathione + H2O <-> GSH + Formate + H+ in the cytosol. S-FORMYLGLUTATHIONE-HYDROLASE-RXN (EC 3.1.2.12), encoded by pgi:PG_0425.
- ATP + D-fructose-6-phosphate <-> D-fructose-1,6-bisphosphate + ADP + H+ in the cytosol. Phosphofructokinase (EC 2.7.1.11), encoded by spy:SPy_1283.
- Glycerone-phosphate + Glyceraldehyde3-phosphate <-> D-fructose-1,6-bisphosphate in the cytosol. Fructose-Bisphosphate Aldolase, Putative (EC 4.1.2.13), encoded by spy:SPy_1889.
- 7,8-didemethyl-8-hydroxy-5-deazariboflavin + lactyl-(2)-diphospho-(5')-guanosine -> 10-[(2S,3S,4R)-5-{[(1S)-1-carboxylatoethyl phosphonato]oxy}-2,3,4-trihydroxypentyl]-8-hydroxy- 2,4-dioxo-2H,3H,4H,10H-pyrimido[4,5-b]quinolin-3-ide + H+ + GMP in the cytosol. (2S)-Lactyl-2-Diphospho-5'-Guanosine:7,8-Didemethyl-8-Hydroxy-5-Deazariboflavin Lactylphosphotransferase (EC 2.7.8.28), encoded by msj:MSSAC_0660.
- 10-[(2S,3S,4R)-5-{[(1S)-1-carboxylatoethyl phosphonato]oxy}-2,3,4-trihydroxypentyl]-8-hydroxy- 2,4-dioxo-2H,3H,4H,10H-pyrimido[4,5-b]quinolin-3-ide + L-Glutamate + GTP -> Coenzyme F420-1 + Phosphate + GDP + H+ in the cytosol. L-glutamate:coenzyme F420-0 ligase (GDP-forming) (EC 6.3.2.31), encoded by spz:M5005_Spy0443.
- Coenzyme F420-1 + L-Glutamate + GTP -> Coenzyme F420 + Phosphate + GDP + H+ in the cytosol. L-glutamate:coenzyme F420-1 ligase (GDP-forming) (EC 6.3.2.34), encoded by spz:M5005_Spy0443.

Genes: spy:SPy_1145, pgi:PG_0425, spy:SPy_1283, spy:SPy_1889, spz:M5005_Spy0443, msj:MSSAC_0660